Fatty acid degradation - Cyanobacterium endosymbiont of Epithemia clementina
KEGG pathway ceec00071
Organism: Cyanobacterium endosymbiont of Epithemia clementina (Prokaryotes > Bacteria > Cyanobacteriota > unclassified Cyanobacteria)
The steps and any description are KEGG's general ones. This genome's genes are matched to them by orthology.
Only part of this genome's gene assignments is listed here.
Class: Metabolism > Lipid metabolism

Reactions
- Primary alcohol <=> Aldehyde. Primary alcohol + NAD+ <=> Aldehyde + NADH + H+ (R00623, EC 1.1.1.1). Catalysed by S-(hydroxymethyl)glutathione dehydrogenase / alcohol dehydrogenase: P3F56_00985.
